# Cardiolipin Biosynthesis CL(18:0/20:0/20:3(5Z,8Z,11Z)/20:4(8Z,11Z,14Z,17Z)) (SMP0084697, PW085715)

Organism: Caenorhabditis elegans
Category: Metabolic

## Description
Cardiolipin (CL) is an important component of the inner mitochondrial membrane where it constitutes about 20% of the total lipid composition. It is essential for the optimal function of numerous enzymes that are involved in mitochondrial energy metabolism (Wikipedia). Cardiolipin biosynthesis occurs mainly in the mitochondria, but there also exists an alternative synthesis route for CDP-diacylglycerol that takes place in the endoplasmic reticulum. This second route may supplement this pathway. All membrane-localized enzymes are coloured dark green in the image. First, dihydroxyacetone phosphate (or glycerone phosphate) from glycolysis is used by the cytosolic enzyme glycerol-3-phosphate dehydrogenase [NAD(+)] to synthesize sn-glycerol 3-phosphate. Second, the mitochondrial outer membrane enzyme glycerol-3-phosphate acyltransferase esterifies an acyl-group to the sn-1 position of sn-glycerol 3-phosphate to form 1-acyl-sn-glycerol 3-phosphate (lysophosphatidic acid or LPA). Third, the enzyme 1-acyl-sn-glycerol-3-phosphate acyltransferase converts LPA into phosphatidic acid (PA or 1,2-diacyl-sn-glycerol 3-phosphate) by esterifying an acyl-group to the sn-2 position of the glycerol backbone. PA is then transferred to the inner mitochondrial membrane to continue cardiolipin synthesis. Fourth, magnesium-dependent phosphatidate cytidylyltransferase catalyzes the conversion of PA into CDP-diacylglycerol. Fifth, CDP-diacylglycerol--glycerol-3-phosphate 3-phosphatidyltransferase synthesizes phosphatidylglycerophosphate (PGP). Sixth, phosphatidylglycerophosphatase and protein-tyrosine phosphatase dephosphorylates PGP to form phosphatidylglycerol (PG). Last, cardiolipin synthase catalyzes the synthesis of cardiolipin by transferring a phosphatidyl group from a second CDP-diacylglycerol to PG.

## Proteins
Probable glycerol-3-phosphate dehydrogenase 2 (gpdh-2, P34517); Probable cardiolipin synthase (CMP-forming) (crls-1, O01916); Uncharacterized protein (F13D11.3, Q19388); CDP-diacylglycerol--glycerol-3-phosphate 3-phosphatidyltransferase (pgs-1, Q9BL79); Phosphatidate cytidylyltransferase (cdgs-1, P53439); Putative 1-acyl-sn-glycerol-3-phosphate acyltransferase acl-1 (acl-1, Q93841); Probable glycerol-3-phosphate acyltransferase, mitochondrial (acl-6, Q22949)

## Metabolites
CDP-DG(18:0/20:0); CDP-DG(20:3(5Z,8Z,11Z)/20:4(8Z,11Z,14Z,17Z)); CL(18:0/20:0/20:3(5Z,8Z,11Z)/20:4(8Z,11Z,14Z,17Z)); Coenzyme A; Cytidine monophosphate; Cytidine triphosphate; Dihydroxyacetone phosphate; Eicosanoyl-CoA; Glycerol 3-phosphate; Hydrogen Ion; LPA(18:0/0:0); NAD; NADH; PA(18:0/20:0); PG(18:0/20:0); PGP(18:0/20:0); Phosphate; Pyrophosphate; Stearoyl-CoA; Water

## Reactions
1. NADH + Dihydroxyacetone phosphate + Hydrogen Ion => NAD + Glycerol 3-phosphate; catalysed by Glycerol-3-phosphate dehydrogenase [NAD(+)], cytoplasmic (gpdh-2)
2. Stearoyl-CoA + Glycerol 3-phosphate => Coenzyme A + LPA(18:0/0:0); catalysed by Probable glycerol-3-phosphate acyltransferase, mitochondrial (acl-6)
3. Eicosanoyl-CoA + LPA(18:0/0:0) => Coenzyme A + PA(18:0/20:0); catalysed by Putative 1-acyl-sn-glycerol-3-phosphate acyltransferase acl-1 (acl-1)
4. Transport: PA(18:0/20:0) [Mitochondrial Outer Membrane] => PA(18:0/20:0) [Mitochondrial Inner Membrane]
5. PA(18:0/20:0) + Cytidine triphosphate => CDP-DG(18:0/20:0) + Pyrophosphate; catalysed by Phosphatidate cytidylyltransferase (cdgs-1); EC 2.7.7.41
6. CDP-DG(18:0/20:0) + Glycerol 3-phosphate => Cytidine monophosphate + PGP(18:0/20:0); catalysed by CDP-diacylglycerol--glycerol-3-phosphate 3-phosphatidyltransferase (pgs-1); EC 2.7.8.5
7. Water + PGP(18:0/20:0) => PG(18:0/20:0) + Phosphate; catalysed by Uncharacterized protein (F13D11.3)
8. CDP-DG(20:3(5Z,8Z,11Z)/20:4(8Z,11Z,14Z,17Z)) + PG(18:0/20:0) => CL(18:0/20:0/20:3(5Z,8Z,11Z)/20:4(8Z,11Z,14Z,17Z)) + Cytidine monophosphate; catalysed by Probable cardiolipin synthase (CMP-forming) (crls-1)

## Linked pathways
Glycolysis via Dihydroxyacetone phosphate